output_pathwaytools_HS (PaulineGHG/aucomana): TCA cycle VII (acetate-producers)
Organism: an organism or community that the file does not name
7 reactions and 11 genes.

- (S)-malate <-> H2O + fumarate in the cytosol. fumarate hydratase, encoded by (CP000802_1_1678) or (CP000802_1_4362) or (CP000802_1_1679).
- an electron-transfer quinone + succinate <-> an electron-transfer quinol + fumarate in the cytosol. fumarate reductase, iron-sulfur protein, encoded by (CP000802_1_4396) or (CP000802_1_4397) or (CP000802_1_0770).
- an electron-transfer quinone + (S)-malate <-> an electron-transfer quinol + oxaloacetate in the cytosol. malate dehydrogenase (acceptor), encoded by CP000802_1_2338.
- acetyl-CoA + H2O + oxaloacetate -> citrate + CoA + H+ in the cytosol. citrate (Si)-synthase, encoded by CP000802_1_0766.
- citrate <-> cis-aconitate + H2O in the cytosol. aconitate hydratase 1, encoded by (CP000802_1_0122) or (CP000802_1_1380).
- cis-aconitate + H2O <-> D-threo-isocitrate in the cytosol. cis-aconitate hydratase, encoded by (CP000802_1_0122) or (CP000802_1_1380).
- D-threo-isocitrate + NADP+ <-> 2-oxoglutarate + CO2 + NADPH in the cytosol. isocitrate dehydrogenase, NADP-dependent, encoded by CP000802_1_1251.